Mergem of draft translated to metanetx (mergem v1.1.0) (natJimenez/eukaryo_methods): S-methyl-5-thio-alpha-D-ribose 1-phosphate degradation I
Organism: an organism or community that the file does not name
4 reactions and 6 genes.
The model file names no subsystems; reactions are grouped by the subsystem or pathway that their identifiers have in BiGG, VMH, KEGG or MetaCyc, so a group may be only a fragment of its pathway.

1. 5-methylthioribose-1-phosphate isomerase (MNXR101759)
   S-methyl-5-thio-α-D-ribose 1-phosphate → 5-(methylsulfanyl)-ribulose 1-phosphate  (cytosol)
   Genes: gp_EGW__ZERO____ZERO____SIX____THREE____ZERO______FOUR____SIX______ONE__

2. methylthioribulose-1-phosphate dehydratase (MNXR125830)
   5-(methylsulfanyl)-ribulose 1-phosphate → 5-(methylsulfanyl)-2,3-dioxopentyl 1-phosphate + H2O  (cytosol)
   Genes: gp_EGV__NINE____FOUR____TWO____ZERO____SEVEN______FOUR____SIX______ONE__

3. 1,2-dihydroxy-5-(methylthio)pent-1-en-3-one:oxygen oxidoreductase (formate-forming) (MNXR97494)
   1,2-dihydroxy-5-(methylsulfanyl)pent-1-en-3-one + oxygen → H+ + 4-(methylsulfanyl)-2-oxobutanoate + formate  (cytosol)
   Genes: gp_EGV__NINE____EIGHT____SEVEN____EIGHT____FIVE______FOUR____SIX______ONE__ or gp_EGW__ONE____ZERO____SIX____FOUR____NINE______FOUR____SIX______ONE__

4. 2-oxoglutaramate amidase (MNXR105306)
   2-oxoglutaramate + H2O → 2-oxoglutarate + ammonium  (cytosol)
   Genes: gp_EGW__ZERO____SIX____ZERO____NINE____TWO______FOUR____SIX______ONE__ or gp_EGW__ZERO____FIVE____EIGHT____EIGHT____SEVEN______FOUR____SIX______ONE__

Genes: gp_EGW__ZERO____ZERO____SIX____THREE____ZERO______FOUR____SIX______ONE__, gp_EGV__NINE____FOUR____TWO____ZERO____SEVEN______FOUR____SIX______ONE__, gp_EGV__NINE____EIGHT____SEVEN____EIGHT____FIVE______FOUR____SIX______ONE__, gp_EGW__ONE____ZERO____SIX____FOUR____NINE______FOUR____SIX______ONE__, gp_EGW__ZERO____SIX____ZERO____NINE____TWO______FOUR____SIX______ONE__, gp_EGW__ZERO____FIVE____EIGHT____EIGHT____SEVEN______FOUR____SIX______ONE__